One subsystem of filtered-Reactions.tbl (DriesClose/Validation-PaRMMoSaHN), a genome-scale metabolic model of an organism or community that the file does not name: 5 reactions and 1 gene.

reaction | equation | compartment | EC | gene rule | PMID
Raffinose fructohydrolase | H2O + Melitose => D-Fructose + Melibiose | cytosol | 3.2.1.26 | MAHDIM_03940 | -
Stachyose fructohydrolase | H2O + Stachyose => D-Fructose + Manninotriose | cytosol | 3.2.1.26 | MAHDIM_03940 | -
Sucrose 6-phosphate fructohydrolase | H2O + 6-Phosphosucrose => D-glucose-6-phosphate + D-Fructose | cytosol | 3.2.1.26 | MAHDIM_03940 | -
sucrose alpha-glucohydrolase | H2O + Sucrose => ALPHA-D-GLUCOSE + FRUCTOSE | cytosol | 3.2.1.26, 3.2.1.48 | MAHDIM_03940 | -
R06102 | H2O + 6-Phosphosucrose => FRUCTOSE + 6-O-phosphonato-alpha-D-glucopyranose | cytosol | 3.2.1.26 | MAHDIM_03940 | -

Subsystem: inulin degradation